bin36.mdl (vicru93/Community-scale-metabolic-modelling-in-AD): One carbon pool by folate
Organism: an organism or community that the file does not name
9 reactions and 11 genes.
The model file names no subsystems; reactions are grouped by the subsystem or pathway that their identifiers have in BiGG, VMH, KEGG or MetaCyc, so a group may be only a fragment of its pathway.

- NADP + 5-Methyltetrahydrofolate <-> NADPH + H+ + 5-10-Methylenetetrahydrofolate in the cytosol. 5-methyltetrahydrofolate:NADP+ oxidoreductase (EC 1.5.1.20), encoded by bin36.fa_assembly.RAST.CDS.388 and bin36.fa_assembly.RAST.CDS.388_mRNA.
- NADP + 5-10-Methylenetetrahydrofolate <-> NADPH + 5-10-Methenyltetrahydrofolate in the cytosol. 5,10-methylenetetrahydrofolate:NADP+ oxidoreductase (EC 1.5.1.5), encoded by bin36.fa_assembly.RAST.CDS.1173.
- H2O + 5-10-Methenyltetrahydrofolate <-> H+ + 10-Formyltetrahydrofolate in the cytosol. 5,10-Methenyltetrahydrofolate 5-hydrolase(decyclizing) (EC 3.5.4.9), encoded by bin36.fa_assembly.RAST.CDS.1173.
- 2 H+ + Tetrahydrofolate + N-Formyl-GAR <-> H2O + 5-10-Methenyltetrahydrofolate + GAR in the cytosol. rxn03005 (EC 2.1.2.2), encoded by bin36.fa_assembly.RAST.CDS.2128_mRNA and bin36.fa_assembly.RAST.CDS.2128.
- H2O + 5-10-Methenyltetrahydrofolate <-> H+ + 5-Formyltetrahydrofolate in the cytosol. S-Aminomethyldihydrolipoylprotein:(6S)-tetrahydrofolate aminomethyltransferase (ammonia-forming) (EC 2.1.2.10), encoded by bin36.fa_assembly.RAST.CDS.2174 and bin36.fa_assembly.RAST.CDS.2174_mRNA.
- ATP + 5-Formyltetrahydrofolate -> ADP + Phosphate + 5-10-Methenyltetrahydrofolate in the cytosol. 5-Formyltetrahydrofolate cyclo-ligase (ADP-forming) (EC 6.3.3.2), encoded by bin36.fa_assembly.RAST.CDS.2146_mRNA and bin36.fa_assembly.RAST.CDS.2146.
- NAD + 5-Methyltetrahydrofolate <-> NADH + H+ + 5-10-Methylenetetrahydrofolate in the cytosol. 5-methyltetrahydrofolate:NAD+ oxidoreductase (EC 1.5.1.20), encoded by bin36.fa_assembly.RAST.CDS.388 and bin36.fa_assembly.RAST.CDS.388_mRNA.
- NADP + Tetrahydrofolate <-> NADPH + H+ + Dihydrofolate in the cytosol. 5,6,7,8-Tetrahydrofolate:NADP+ oxidoreductase (EC 1.5.1.3), encoded by bin36.fa_assembly.RAST.CDS.1746_mRNA and bin36.fa_assembly.RAST.CDS.1746.
- NADP + Dihydrofolate <-> NADPH + H+ + Folate in the cytosol. Dihydrofolate:NADP+ oxidoreductase (EC 1.5.1.3), encoded by bin36.fa_assembly.RAST.CDS.1746_mRNA and bin36.fa_assembly.RAST.CDS.1746.

Genes: bin36.fa_assembly.RAST.CDS.388, bin36.fa_assembly.RAST.CDS.388_mRNA, bin36.fa_assembly.RAST.CDS.1173, bin36.fa_assembly.RAST.CDS.2146_mRNA, bin36.fa_assembly.RAST.CDS.2146, bin36.fa_assembly.RAST.CDS.2128_mRNA, bin36.fa_assembly.RAST.CDS.2128, bin36.fa_assembly.RAST.CDS.2174, bin36.fa_assembly.RAST.CDS.2174_mRNA, bin36.fa_assembly.RAST.CDS.1746_mRNA, bin36.fa_assembly.RAST.CDS.1746